One subsystem of Microcystis_aeruginosa_PCC_9717_net_KBase_model (jackmeersman/ComputationalBiologyResearch), a genome-scale metabolic model of Microcystis aeruginosa PCC 9717: 4 reactions and 3 genes.
The model file names no subsystems; reactions are grouped by the subsystem or pathway that their identifiers have in BiGG, VMH, KEGG or MetaCyc, so a group may be only a fragment of its pathway.

reaction | equation | compartment | EC | gene rule | PMID
Palmitoyl-CoA:retinol O-acyltransferase | Palmitoyl-CoA + Retinol ⇌ CoA + Retinol palmitate | cytosol_0 | 2.3.1.76 | kb|g.24957.CDS.3864 | -
Acyl-CoA:retinol O-acyltransferase | Retinol + Acyl-CoA ⇌ CoA + H+ + Retinyl ester | cytosol_0 | 2.3.1.76 | kb|g.24957.CDS.3864 | -
Retinol:NAD+ oxidoreductase | NAD + Retinol ⇌ NADH + H+ + Retinal | cytosol_0 | 1.1.1.1, 1.1.1.105 | kb|g.24957.CDS.16 or kb|g.24957.CDS.446 | -
Palmitoyl-CoA:retinol O-acyltransferase | Palmitoyl-CoA + 11-cis-Retinol ⇌ CoA + 11-cis-Retinyl palmitate | cytosol_0 | 2.3.1.76 | kb|g.24957.CDS.3864 | -

Subsystem: Retinol metabolism